L-methionine degradation III in an organism or community that the file does not name
Subsystem of filtered-Reactions.tbl (DriesClose/Validation-PaRMMoSaHN), a genome-scale metabolic model of an organism or community that the file does not name. It holds 17 reactions and 5 genes.

1. Ethanol:NAD+ oxidoreductase (rxn00543_c0), EC 1.1.1.1
   NAD + Ethanol ⇌ H+ + NADH + Acetaldehyde  (cytosol)
   Genes: MAHDIM_12250

2. Glycerol:NAD+ oxidoreductase (rxn00763_c0), EC 1.1.1.1
   NAD + Glycerol ⇌ H+ + NADH + D-Glyceraldehyde  (cytosol)
   Genes: MAHDIM_01965 or MAHDIM_02315 or MAHDIM_07010 or MAHDIM_10890 or MAHDIM_12250

3. Retinol:NAD+ oxidoreductase (rxn01530_c0), EC 1.1.1.1
   NAD + Retinol ⇌ H+ + NADH + Retinal  (cytosol)
   Genes: MAHDIM_12250

4. Propane-1,3-diol:NAD+ 1-oxidoreductase (rxn01710_c0), EC 1.1.1.1
   H+ + NADH + Propanal ⇌ NAD + Optal  (cytosol)
   Genes: MAHDIM_12250

5. Phenylethylalcohol:NAD+ oxidoreductase (rxn01902_c0), EC 1.1.1.1
   NAD + 2-phenylethanol ⇌ H+ + NADH + alpha-Tolualdehyde  (cytosol)
   Genes: MAHDIM_12250

6. 4-Hydroxyphenylethanol:NAD+ oxidoreductase (rxn02996_c0), EC 1.1.1.1
   NAD + Tyrosol ⇌ H+ + NADH + 4-Hydroxyphenylacetaldehyde  (cytosol)
   Genes: MAHDIM_12250

7. rxn03282 (rxn03282_c0), EC 1.1.1.1
   NAD + 5beta-Cholestane-3alpha,7alpha,26-triol ⇌ H+ + NADH + 3alpha,7alpha-Dihydroxy-5beta-cholestan-26-al  (cytosol)
   Genes: MAHDIM_12250

8. 3,4-Dihydroxyphenylethyleneglycol:NAD+ oxidoreductase (rxn03333_c0), EC 1.1.1.1
   NAD + 3,4-Dihydroxyphenylethyleneglycol ⇌ H+ + NADH + 3,4-Dihydroxymandelaldehyde  (cytosol)
   Genes: MAHDIM_12250

9. 3-Methylbutanol:NAD(P) oxidoreductase (rxn03955_c0), EC 1.1.1.1
   NAD + Isoamyl alcohol ⇌ H+ + NADH + 3-Methylbutanal  (cytosol)
   Genes: MAHDIM_12250

10. 1-hydroxymethylnaphthalene:NAD+ oxidoreductase (rxn04726_c0), EC 1.1.1.1
   NAD + 1-Naphthalenemethanol ⇌ H+ + NADH + 1-Naphthaldehyde  (cytosol)
   Genes: MAHDIM_12250

11. (2-naphthyl)methanol:NAD+ oxidoreductase (rxn04736_c0), EC 1.1.1.1
   NAD + (2-Naphthyl)methanol ⇌ H+ + NADH + 2-Naphthaldehyde  (cytosol)
   Genes: MAHDIM_12250

12. Trichloroethanol:NAD+ oxidoreductase (rxn04908_c0), EC 1.1.1.1
   H+ + NADH + Chloral hydrate → H2O + NAD + Trichloroethanol  (cytosol)
   Genes: MAHDIM_12250

13. alcophosphamide:NAD+ oxidoreductase (rxn11809_c0), EC 1.1.1.1
   H+ + NADH + Aldophosphamide ⇌ NAD + Alcophosphamide  (cytosol)
   Genes: MAHDIM_12250

14. 2-phenyl-1,3-propanediol monocarbamate:NAD+ oxidoreductase (rxn11834_c0), EC 1.1.1.1
   NAD + 2-Phenyl-1,3-propanediol monocarbamate ⇌ H+ + NADH + 3-Carbamoyl-2-phenylpropionaldehyde  (cytosol)
   Genes: MAHDIM_12250

15. 4-hydroxy-5-phenyltetrahydro-1,3-oxazin-2-one:NAD+ oxidoreductase (rxn11838_c0), EC 1.1.1.1
   NAD + 4-Hydroxy-5-phenyltetrahydro-1,3-oxazin-2-one ⇌ H+ + NADH + 5-Phenyl-1,3-oxazinane-2,4-dione  (cytosol)
   Genes: MAHDIM_12250

16. trans-3-Chloro-2-propene-1-ol:NAD+ oxidoreductase (rxn14054_c0), EC 1.1.1.1
   NAD + trans-3-Chloro-2-propene-1-ol ⇌ H+ + NADH + 3-Chloroallyl aldehyde  (cytosol)
   Genes: MAHDIM_12250

17. cis-3-Chloro-2-propene-1-ol:NAD+ oxidoreductase (rxn14089_c0), EC 1.1.1.1
   NAD + cis-3-Chloro-2-propene-1-ol ⇌ H+ + NADH + cis-3-Chloroallyl aldehyde  (cytosol)
   Genes: MAHDIM_12250